Cardiolipin Biosynthesis CL(18:0/18:1(9Z)/18:1(11Z)/20:3(8Z,11Z,14Z)) (SMP0084471, PW085489)

Organism: Caenorhabditis elegans
Category: Metabolite Pathway / Metabolic

Description:
Cardiolipin (CL) is an important component of the inner mitochondrial membrane where it constitutes about 20% of the total lipid composition. It is essential for the optimal function of numerous enzymes that are involved in mitochondrial energy metabolism (Wikipedia). Cardiolipin biosynthesis occurs mainly in the mitochondria, but there also exists an alternative synthesis route for CDP-diacylglycerol that takes place in the endoplasmic reticulum. This second route may supplement this pathway. All membrane-localized enzymes are coloured dark green in the image. First, dihydroxyacetone phosphate (or glycerone phosphate) from glycolysis is used by the cytosolic enzyme glycerol-3-phosphate dehydrogenase [NAD(+)] to synthesize sn-glycerol 3-phosphate. Second, the mitochondrial outer membrane enzyme glycerol-3-phosphate acyltransferase esterifies an acyl-group to the sn-1 position of sn-glycerol 3-phosphate to form 1-acyl-sn-glycerol 3-phosphate (lysophosphatidic acid or LPA). Third, the enzyme 1-acyl-sn-glycerol-3-phosphate acyltransferase converts LPA into phosphatidic acid (PA or 1,2-diacyl-sn-glycerol 3-phosphate) by esterifying an acyl-group to the sn-2 position of the glycerol backbone. PA is then transferred to the inner mitochondrial membrane to continue cardiolipin synthesis. Fourth, magnesium-dependent phosphatidate cytidylyltransferase catalyzes the conversion of PA into CDP-diacylglycerol. Fifth, CDP-diacylglycerol--glycerol-3-phosphate 3-phosphatidyltransferase synthesizes phosphatidylglycerophosphate (PGP). Sixth, phosphatidylglycerophosphatase and protein-tyrosine phosphatase dephosphorylates PGP to form phosphatidylglycerol (PG). Last, cardiolipin synthase catalyzes the synthesis of cardiolipin by transferring a phosphatidyl group from a second CDP-diacylglycerol to PG.

Reactions and transport:
1. NADH + Dihydroxyacetone phosphate + Hydrogen Ion => NAD + Glycerol 3-phosphate; catalyst: Glycerol-3-phosphate dehydrogenase [NAD(+)], cytoplasmic (gpdh-2)
2. Stearoyl-CoA + Glycerol 3-phosphate => Coenzyme A + LPA(18:0/0:0); catalyst: Probable glycerol-3-phosphate acyltransferase, mitochondrial (acl-6)
3. LPA(18:0/0:0) + Oleoyl-CoA => Coenzyme A + PA(18:0/18:1(9Z)); catalyst: Putative 1-acyl-sn-glycerol-3-phosphate acyltransferase acl-1 (acl-1)
4. Transport: PA(18:0/18:1(9Z)) [Mitochondrial Outer Membrane] => PA(18:0/18:1(9Z)) [Mitochondrial Inner Membrane]
5. Cytidine triphosphate + PA(18:0/18:1(9Z)) => CDP-DG(18:0/18:1(9Z)) + Pyrophosphate; catalyst: Phosphatidate cytidylyltransferase (cdgs-1); EC 2.7.7.41
6. CDP-DG(18:0/18:1(9Z)) + Glycerol 3-phosphate => Cytidine monophosphate + PGP(18:0/18:1(9Z)); catalyst: CDP-diacylglycerol--glycerol-3-phosphate 3-phosphatidyltransferase (pgs-1); EC 2.7.8.5
7. Water + PGP(18:0/18:1(9Z)) => PG(18:0/18:1(9Z)) + Phosphate; catalyst: Uncharacterized protein (F13D11.3)
8. PG(18:0/18:1(9Z)) + CDP-DG(18:1(11Z)/20:3(8Z,11Z,14Z)) => Cytidine monophosphate + CL(18:0/18:1(9Z)/18:1(11Z)/20:3(8Z,11Z,14Z)); catalyst: Probable cardiolipin synthase (CMP-forming) (crls-1)

Linked pathways:
Glycolysis via Dihydroxyacetone phosphate

Proteins:
Probable glycerol-3-phosphate dehydrogenase 2 (gpdh-2, P34517); Probable cardiolipin synthase (CMP-forming) (crls-1, O01916); Uncharacterized protein (F13D11.3, Q19388); CDP-diacylglycerol--glycerol-3-phosphate 3-phosphatidyltransferase (pgs-1, Q9BL79); Phosphatidate cytidylyltransferase (cdgs-1, P53439); Putative 1-acyl-sn-glycerol-3-phosphate acyltransferase acl-1 (acl-1, Q93841); Probable glycerol-3-phosphate acyltransferase, mitochondrial (acl-6, Q22949)

Metabolites:
CDP-DG(18:0/18:1(9Z)); CDP-DG(18:1(11Z)/20:3(8Z,11Z,14Z)); CL(18:0/18:1(9Z)/18:1(11Z)/20:3(8Z,11Z,14Z)); Coenzyme A; Cytidine monophosphate; Cytidine triphosphate; Dihydroxyacetone phosphate; Glycerol 3-phosphate; Hydrogen Ion; LPA(18:0/0:0); NAD; NADH; Oleoyl-CoA; PA(18:0/18:1(9Z)); PG(18:0/18:1(9Z)); PGP(18:0/18:1(9Z)); Phosphate; Pyrophosphate; Stearoyl-CoA; Water

References:
PMID 22409430, PMID 28978773, PMID 26121959, PMID 7906398, PMID 9851916, PMID 24449268